2-Oxocarboxylic acid metabolism - Kazachstania africana
KEGG pathway kaf01210
Organism: Kazachstania africana (Eukaryotes > Fungi > Ascomycetes > Saccharomycetes)
The steps and any description are KEGG's general ones. This genome's genes are matched to them by orthology.
Class: Pathway map

2-Oxocarboxylic acids, also called 2-oxo acids and alpha-keto acids, are the most elementary set of metabolites that includes pyruvate (2-oxopropanoate), 2-oxobutanoate, oxaloacetate (2-oxosuccinate) and 2-oxoglutarate. This diagram illustrates the architecture of chain extension and modification reaction modules for 2-oxocarboxylic acids. The chain extension module RM001 is a tricarboxylic pathway where acetyl-CoA derived carbon is used to extend the chain length by one. The chain modification modules RM002 (including RM032) and RM033, together with a reductive amination step (RC00006 or RC00036), generate basic and branched-chain amino acids, respectively. The modification module RM030 is used in the biosynthesis of glucosinolates, a class of plant secondary metabolites, for conversion to oxime followed by addition of thio-glucose moiety. Furthermore, the chain extension from 2-oxoadipate to 2-oxosuberate is followed by coenzyme B biosynthesis in methonogenic archaea.

Valine/isoleucine biosynthesis, pyruvate => valine / 2-oxobutanoate => isoleucine (module M00019, complete in this genome)
Step 1: Pyruvate => (S)-2-Acetolactate. (S)-2-Acetolactate + CO2 <=> 2 Pyruvate (R00226, EC 2.2.1.6). Catalysed by acetolactate synthase I/II/III large subunit: KAFR0A00570 (KAFR_0A00570); acetolactate synthase I/III small subunit: KAFR0I02260 (KAFR_0I02260).
Step 2: (S)-2-Acetolactate <=> 3-Hydroxy-3-methyl-2-oxobutanoic acid (R05071, EC 1.1.1.86). Catalysed by ketol-acid reductoisomerase: KAFR0A06280 (KAFR_0A06280).
Step 3: 3-Hydroxy-3-methyl-2-oxobutanoic acid => (R)-2,3-Dihydroxy-3-methylbutanoate. (R)-2,3-Dihydroxy-3-methylbutanoate + NADP+ <=> 3-Hydroxy-3-methyl-2-oxobutanoic acid + NADPH + H+ (R04440, EC 1.1.1.86). Catalysed by ketol-acid reductoisomerase: KAFR0A06280.
- Alternative to steps 2-3: (S)-2-Acetolactate => (R)-2,3-Dihydroxy-3-methylbutanoate. (R)-2,3-Dihydroxy-3-methylbutanoate + NADP+ <=> (S)-2-Acetolactate + NADPH + H+ (R04439, EC 1.1.1.86). Catalysed by ketol-acid reductoisomerase: KAFR0A06280.
Step 4: (R)-2,3-Dihydroxy-3-methylbutanoate => 3-Methyl-2-oxobutanoic acid. (R)-2,3-Dihydroxy-3-methylbutanoate <=> 3-Methyl-2-oxobutanoic acid + H2O (R04441, EC 4.2.1.9). Catalysed by dihydroxy-acid dehydratase: KAFR0B04000 (KAFR_0B04000).
Step 5: 3-Methyl-2-oxobutanoic acid <=> L-Valine. L-Valine + 2-Oxoglutarate <=> 3-Methyl-2-oxobutanoic acid + L-Glutamate (R01214, EC 2.6.1.42). Catalysed by branched-chain amino acid aminotransferase: KAFR0B07030 (KAFR_0B07030), KAFR0E04480 (KAFR_0E04480), KAFR0H03760 (KAFR_0H03760).
Step 6: New starting compound: 2-Oxobutanoate => (S)-2-Aceto-2-hydroxybutanoate. Pyruvate + 2-Oxobutanoate <=> (S)-2-Aceto-2-hydroxybutanoate + CO2 (R08648, EC 2.2.1.6). Catalysed by acetolactate synthase I/II/III large subunit: KAFR0A00570; acetolactate synthase I/III small subunit: KAFR0I02260.
Step 7: (S)-2-Aceto-2-hydroxybutanoate <=> (R)-3-Hydroxy-3-methyl-2-oxopentanoate (R05069, EC 1.1.1.86). Catalysed by ketol-acid reductoisomerase: KAFR0A06280.
Step 8: (R)-3-Hydroxy-3-methyl-2-oxopentanoate => (R)-2,3-Dihydroxy-3-methylpentanoate. (R)-2,3-Dihydroxy-3-methylpentanoate + NADP+ <=> (R)-3-Hydroxy-3-methyl-2-oxopentanoate + NADPH + H+ (R05068, EC 1.1.1.86). Catalysed by ketol-acid reductoisomerase: KAFR0A06280.
Step 9: (R)-2,3-Dihydroxy-3-methylpentanoate => (S)-3-Methyl-2-oxopentanoic acid. (R)-2,3-Dihydroxy-3-methylpentanoate <=> (S)-3-Methyl-2-oxopentanoic acid + H2O (R05070, EC 4.2.1.9). Catalysed by dihydroxy-acid dehydratase: KAFR0B04000.
Step 10: (S)-3-Methyl-2-oxopentanoic acid <=> L-Isoleucine. L-Isoleucine + 2-Oxoglutarate <=> (S)-3-Methyl-2-oxopentanoic acid + L-Glutamate (R02199, EC 2.6.1.42). Catalysed by branched-chain amino acid aminotransferase: KAFR0B07030, KAFR0E04480, KAFR0H03760.

Citrate cycle, first carbon oxidation, oxaloacetate => 2-oxoglutarate (module M00010, complete in this genome)
Step 1: Oxaloacetate + Acetyl-CoA => Citrate. Citrate + CoA <=> Acetyl-CoA + H2O + Oxaloacetate (R00351, EC 2.3.3.1). Catalysed by citrate synthase: KAFR0B01850 (KAFR_0B01850), KAFR0H03050 (KAFR_0H03050), KAFR0I02360 (KAFR_0I02360).
Step 2: Citrate => Isocitrate. Citrate <=> cis-Aconitate + H2O (R01325, EC 4.2.1.3). Catalysed by aconitate hydratase: KAFR0F03060 (KAFR_0F03060), KAFR0I01310 (KAFR_0I01310). Then: Isocitrate <=> cis-Aconitate + H2O (R01900, EC 4.2.1.3). Catalysed by aconitate hydratase: KAFR0F03060, KAFR0I01310. Alternatively: Citrate <=> Isocitrate (R01324, EC 4.2.1.3). Catalysed by aconitate hydratase: KAFR0F03060, KAFR0I01310.
Step 3: Isocitrate => 2-Oxoglutarate. Isocitrate + NADP+ <=> Oxalosuccinate + NADPH + H+ (R01899, EC 1.1.1.42). Catalysed by isocitrate dehydrogenase: KAFR0G03260 (KAFR_0G03260), KAFR0H03160 (KAFR_0H03160), KAFR0I02130 (KAFR_0I02130). Then: Oxalosuccinate <=> 2-Oxoglutarate + CO2 (R00268, EC 1.1.1.42). Catalysed by isocitrate dehydrogenase: KAFR0G03260, KAFR0H03160, KAFR0I02130. Alternatively: Isocitrate + NADP+ <=> 2-Oxoglutarate + CO2 + NADPH + H+ (R00267, EC 1.1.1.42). Catalysed by isocitrate dehydrogenase: KAFR0G03260, KAFR0H03160, KAFR0I02130. Alternatively: Isocitrate + NAD+ <=> 2-Oxoglutarate + CO2 + NADH + H+ (R00709, EC 1.1.1.41). Catalysed by isocitrate dehydrogenase (NAD+): KAFR0B06370 (KAFR_0B06370), KAFR0J01410 (KAFR_0J01410).

Lysine biosynthesis, 2-oxoglutarate => 2-oxoadipate (module M00433, complete in this genome)
Step 1: 2-Oxoglutarate + Acetyl-CoA => (R)-2-Hydroxybutane-1,2,4-tricarboxylate. Acetyl-CoA + H2O + 2-Oxoglutarate <=> (R)-2-Hydroxybutane-1,2,4-tricarboxylate + CoA (R00271, EC 2.3.3.14). Catalysed by homocitrate synthase: KAFR0B01160 (KAFR_0B01160).
Step 2: (R)-2-Hydroxybutane-1,2,4-tricarboxylate => (Z)-But-1-ene-1,2,4-tricarboxylate. (R)-2-Hydroxybutane-1,2,4-tricarboxylate <=> (Z)-But-1-ene-1,2,4-tricarboxylate + H2O (R03444, EC 4.2.1.-). Catalysed by homoaconitase: KAFR0F01540 (KAFR_0F01540).
Step 3: (Z)-But-1-ene-1,2,4-tricarboxylate => Homoisocitrate. Homoisocitrate <=> (Z)-But-1-ene-1,2,4-tricarboxylate + H2O (R04371, EC 4.2.1.36). Catalysed by homoaconitate hydratase: KAFR0E02730 (KAFR_0E02730).
Step 4: Homoisocitrate => 2-Oxoadipate. Homoisocitrate + NAD+ <=> 2-Oxoadipate + CO2 + NADH + H+ (R01934, EC 1.1.1.87). Catalysed by homoisocitrate dehydrogenase: KAFR0J01360 (KAFR_0J01360).

Leucine biosynthesis, 2-oxoisovalerate => 2-oxoisocaproate (module M00432, complete in this genome)
Step 1: 3-Methyl-2-oxobutanoic acid + Acetyl-CoA => alpha-Isopropylmalate. alpha-Isopropylmalate + CoA <=> Acetyl-CoA + 3-Methyl-2-oxobutanoic acid + H2O (R01213, EC 2.3.3.13). Catalysed by 2-isopropylmalate synthase: KAFR0J02010 (KAFR_0J02010).
Step 2: alpha-Isopropylmalate => (2R,3S)-3-Isopropylmalate. alpha-Isopropylmalate <=> 2-Isopropylmaleate + H2O (R03968, EC 4.2.1.33). Catalysed by 3-isopropylmalate dehydratase: KAFR0F03440 (KAFR_0F03440). Then: (2R,3S)-3-Isopropylmalate <=> 2-Isopropylmaleate + H2O (R04001, EC 4.2.1.33). Catalysed by 3-isopropylmalate dehydratase: KAFR0F03440.
Step 3: (2R,3S)-3-Isopropylmalate => 4-Methyl-2-oxopentanoate. (2R,3S)-3-Isopropylmalate + NAD+ <=> (2S)-2-Isopropyl-3-oxosuccinate + NADH + H+ (R04426, EC 1.1.1.85). Catalysed by 3-isopropylmalate dehydrogenase: KAFR0I02200 (KAFR_0I02200). Then: 4-Methyl-2-oxopentanoate + CO2 <=> (2S)-2-Isopropyl-3-oxosuccinate (R01652). Non-enzymatic.

Ornithine biosynthesis, glutamate => ornithine (module M00028, partly present)
Step 1: L-Glutamate => N-Acetyl-L-glutamate. Acetyl-CoA + L-Glutamate <=> CoA + N-Acetyl-L-glutamate (R00259, EC 2.3.1.1). Catalysed by amino-acid N-acetyltransferase: KAFR0A01640 (KAFR_0A01640); glutamate N-acetyltransferase / amino-acid N-acetyltransferase: KAFR0A00340 (KAFR_0A00340).
Step 2: N-Acetyl-L-glutamate => N-Acetyl-L-glutamate 5-phosphate. Reaction R02649. No gene is listed for this step.
Step 3: N-Acetyl-L-glutamate 5-phosphate => N-Acetyl-L-glutamate 5-semialdehyde. Reaction R03443. No gene is listed for this step.
Step 4: N-Acetyl-L-glutamate 5-semialdehyde => N-Acetylornithine. N-Acetylornithine + 2-Oxoglutarate <=> N-Acetyl-L-glutamate 5-semialdehyde + L-Glutamate (R02283, EC 2.6.1.11). Catalysed by acetylornithine aminotransferase: KAFR0I02890 (KAFR_0I02890).
Step 5: N-Acetylornithine => L-Ornithine. N-Acetylornithine + L-Glutamate <=> L-Ornithine + N-Acetyl-L-glutamate (R02282, EC 2.3.1.35). Catalysed by glutamate N-acetyltransferase / amino-acid N-acetyltransferase: KAFR0A00340.

Further reactions
- D-erythro-3-Methylmalate => 2-Oxobutanoate. 2-Oxobutanoate + CO2 + NADH + H+ <=> D-erythro-3-Methylmalate + NAD+ (R00994, EC 1.1.1.85). Catalysed by 3-isopropylmalate dehydrogenase: KAFR0I02200.
- L-Aspartate => 4-Phospho-L-aspartate. ATP + L-Aspartate <=> ADP + 4-Phospho-L-aspartate (R00480, EC 2.7.2.4). Catalysed by aspartate kinase: KAFR0L00780 (KAFR_0L00780).
- 4-Phospho-L-aspartate => L-Aspartate 4-semialdehyde. L-Aspartate 4-semialdehyde + Orthophosphate + NADP+ <=> 4-Phospho-L-aspartate + NADPH + H+ (R02291, EC 1.2.1.11). Catalysed by aspartate-semialdehyde dehydrogenase: KAFR0B05830 (KAFR_0B05830).
- 2-Oxoglutarate <=> L-Glutamate. L-Alanine + 2-Oxoglutarate <=> Pyruvate + L-Glutamate (R00258, EC 2.6.1.2). Catalysed by alanine transaminase: KAFR0B02730 (KAFR_0B02730), KAFR0B05520 (KAFR_0B05520), KAFR0B05530 (KAFR_0B05530).
- Links 2-Oxoglutarate + L-Phenylalanine and L-Glutamate + Phenylpyruvate. L-Phenylalanine + 2-Oxoglutarate <=> Phenylpyruvate + L-Glutamate (R00694, EC 2.6.1.1, 2.6.1.5, 2.6.1.57). Catalysed by aromatic amino acid aminotransferase I / 2-aminoadipate transaminase: KAFR0D01420 (KAFR_0D01420); aspartate aminotransferase, cytoplasmic: KAFR0D02850 (KAFR_0D02850); aspartate aminotransferase, mitochondrial: KAFR0A00760 (KAFR_0A00760), KAFR0D03160 (KAFR_0D03160).
- Links 2-Oxoglutarate + L-Tyrosine and L-Glutamate + 3-(4-Hydroxyphenyl)pyruvate. L-Tyrosine + 2-Oxoglutarate <=> 3-(4-Hydroxyphenyl)pyruvate + L-Glutamate (R00734, EC 2.6.1.1, 2.6.1.5, 2.6.1.57). Catalysed by aromatic amino acid aminotransferase I / 2-aminoadipate transaminase: KAFR0D01420; aspartate aminotransferase, cytoplasmic: KAFR0D02850; aspartate aminotransferase, mitochondrial: KAFR0A00760, KAFR0D03160.
- 2-Oxoglutarate => Succinyl-CoA. 2-Oxoglutarate + CoA + NAD+ <=> Succinyl-CoA + CO2 + NADH + H+ (R08549, EC 1.2.1.105). Catalysed by 2-oxoglutarate dehydrogenase E1 component: KAFR0J01660 (KAFR_0J01660); dihydrolipoyl dehydrogenase: KAFR0D01070 (KAFR_0D01070); 2-oxoglutarate dehydrogenase E2 component (dihydrolipoamide succinyltransferase): KAFR0B05760 (KAFR_0B05760).
- Homoisocitrate => Oxaloglutarate. Homoisocitrate + NAD+ <=> Oxaloglutarate + NADH + H+ (R04862, EC 1.1.1.87). Catalysed by homoisocitrate dehydrogenase: KAFR0J01360.
- Oxaloglutarate => 2-Oxoadipate. Oxaloglutarate <=> 2-Oxoadipate + CO2 (R01936, EC 1.1.1.87). Catalysed by homoisocitrate dehydrogenase: KAFR0J01360.
- 2-Oxoadipate => Glutaryl-CoA. 2-Oxoadipate + CoA + NAD+ <=> Glutaryl-CoA + CO2 + NADH + H+ (R01933, EC 1.2.1.-). Catalysed by dihydrolipoyl dehydrogenase: KAFR0D01070; 2-oxoglutarate dehydrogenase E2 component (dihydrolipoamide succinyltransferase): KAFR0B05760.
- 2-Oxoadipate <=> L-2-Aminoadipate. L-2-Aminoadipate + 2-Oxoglutarate <=> 2-Oxoadipate + L-Glutamate (R01939, EC 2.6.1.39). Catalysed by aromatic amino acid aminotransferase I / 2-aminoadipate transaminase: KAFR0D01420.
- Pyruvate => Acetyl-CoA. Pyruvate + CoA + NAD+ <=> Acetyl-CoA + CO2 + NADH + H+ (R00209, EC 1.2.1.104). Catalysed by pyruvate dehydrogenase E1 component subunit alpha: KAFR0B02640 (KAFR_0B02640); pyruvate dehydrogenase E1 component subunit beta: KAFR0G02240 (KAFR_0G02240); dihydrolipoyl dehydrogenase: KAFR0D01070; pyruvate dehydrogenase E2 component (dihydrolipoyllysine-residue acetyltransferase): KAFR0J00860 (KAFR_0J00860).
- 3-Methyl-2-oxobutanoic acid => 2-Methylpropanoyl-CoA. 3-Methyl-2-oxobutanoic acid + CoA + NAD+ <=> 2-Methylpropanoyl-CoA + CO2 + NADH + H+ (R01210, EC 1.2.1.25). Catalysed by dihydrolipoyl dehydrogenase: KAFR0D01070.
- 2-Oxobutanoate <=> (S)-2-Aminobutanoate. (S)-2-Aminobutanoate + 2-Oxoglutarate <=> 2-Oxobutanoate + L-Glutamate (R10991, EC 2.6.1.42). Catalysed by branched-chain amino acid aminotransferase: KAFR0B07030, KAFR0E04480, KAFR0H03760.
- (S)-3-Methyl-2-oxopentanoic acid => (S)-2-Methylbutanoyl-CoA. (S)-3-Methyl-2-oxopentanoic acid + CoA + NAD+ <=> (S)-2-Methylbutanoyl-CoA + CO2 + NADH + H+ (R03171, EC 1.2.1.25). Catalysed by dihydrolipoyl dehydrogenase: KAFR0D01070.
- Oxaloacetate <=> L-Aspartate. L-Aspartate + 2-Oxoglutarate <=> Oxaloacetate + L-Glutamate (R00355, EC 2.6.1.1). Catalysed by aspartate aminotransferase, cytoplasmic: KAFR0D02850; aspartate aminotransferase, mitochondrial: KAFR0A00760, KAFR0D03160.
- alpha-Isopropylmalate => (2R,3S)-3-Isopropylmalate. (2R,3S)-3-Isopropylmalate <=> alpha-Isopropylmalate (R10170, EC 4.2.1.33). Catalysed by 3-isopropylmalate dehydratase: KAFR0F03440.
- (2R,3S)-3-Isopropylmalate => 4-Methyl-2-oxopentanoate. (2R,3S)-3-Isopropylmalate + NAD+ <=> 4-Methyl-2-oxopentanoate + CO2 + NADH + H+ (R10052, EC 1.1.1.85). Catalysed by 3-isopropylmalate dehydrogenase: KAFR0I02200.
- 4-Methyl-2-oxopentanoate <=> L-Leucine. L-Leucine + 2-Oxoglutarate <=> 4-Methyl-2-oxopentanoate + L-Glutamate (R01090, EC 2.6.1.42). Catalysed by branched-chain amino acid aminotransferase: KAFR0B07030, KAFR0E04480, KAFR0H03760.
- 4-Methyl-2-oxopentanoate => 3-Methylbutanoyl-CoA. 4-Methyl-2-oxopentanoate + CoA + NAD+ <=> 3-Methylbutanoyl-CoA + CO2 + NADH + H+ (R01651, EC 1.2.1.25). Catalysed by dihydrolipoyl dehydrogenase: KAFR0D01070.
- L-Alanine <=> Pyruvate. L-Alanine + Glyoxylate <=> Pyruvate + Glycine (R00369, EC 2.6.1.44). Catalysed by alanine-glyoxylate transaminase / serine-glyoxylate transaminase / serine-pyruvate transaminase: KAFR0C03500 (KAFR_0C03500).
- Links 2-Oxo-5-methylthiopentanoic acid and Homomethionine. 2-Oxo-5-methylthiopentanoic acid + L-Amino acid <=> Homomethionine + 2-Oxo acid (R08622, EC 2.6.1.-). Catalysed by branched-chain amino acid aminotransferase: KAFR0B07030, KAFR0E04480, KAFR0H03760.
- Links 2-Oxo-6-methylthiohexanoic acid and Dihomomethionine. 2-Oxo-6-methylthiohexanoic acid + L-Amino acid <=> Dihomomethionine + 2-Oxo acid (R08626, EC 2.6.1.-). Catalysed by branched-chain amino acid aminotransferase: KAFR0B07030, KAFR0E04480, KAFR0H03760.

Modules complete in this genome
- Valine/isoleucine biosynthesis, pyruvate => valine / 2-oxobutanoate => isoleucine (M00019)
- Citrate cycle, first carbon oxidation, oxaloacetate => 2-oxoglutarate (M00010)
- Citrate cycle, second carbon oxidation, 2-oxoglutarate => oxaloacetate (M00011)
- Lysine biosynthesis, 2-oxoglutarate => 2-oxoadipate (M00433)
- Leucine biosynthesis, 2-oxoisovalerate => 2-oxoisocaproate (M00432)
- Pyruvate oxidation, pyruvate => acetyl-CoA (M00307)
